Arginine and proline metabolism in Paraprevotella clara (metagenomic species pangenome msp_0026)
Subsystem of Gut microbiome atlas model msp_0026, a genome-scale metabolic model of Paraprevotella clara (metagenomic species pangenome msp_0026). It holds 27 reactions.
The model file names no subsystems; reactions are grouped by the subsystem or pathway that their identifiers have in BiGG, VMH, KEGG or MetaCyc, so a group may be only a fragment of its pathway.

reaction | equation | compartment | EC | gene rule | PMID
L-Arginine carboxy-lyase | L-Arginine + H+ → CO2 + Agmatine | cytosol | 4.1.1.19 | - | -
Agmatine iminohydrolase | H2O + Agmatine → NH3 + N-Carbamoylputrescine | cytosol | 3.5.3.12 | - | -
N-Carbamoylputrescine amidohydrolase | H2O + 2 H+ + N-Carbamoylputrescine → CO2 + NH3 + Putrescine | cytosol | 3.5.1.53 | - | -
Acetyl-CoA:alkane-alpha,omega-diamine N-acetyltransferase | Acetyl-CoA + Putrescine → CoA + H+ + N-Acetylputrescine | cytosol | 2.3.1.57 | - | -
putrescine:2-oxoglutarate aminotransferase | 2-Oxoglutarate + Putrescine ⇌ L-Glutamate + 4-Aminobutanal | cytosol | 2.6.1.29, 2.6.1.82 | - | -
ATP:L-glutamate 5-phosphotransferase | ATP + L-Glutamate + H+ ⇌ ADP + L-Glutamyl 5-phosphate | cytosol | 2.7.2.11 | - | -
L-Glutamate-5-semialdehyde:NADP+ 5-oxidoreductase (phosphorylationg) | NADP + Phosphate + L-Glutamate5-semialdehyde ⇌ NADPH + L-Glutamyl 5-phosphate | cytosol | 1.2.1.41 | - | -
Acetyl-CoA:L-glutamate N-acetyltransferase | Acetyl-CoA + L-Glutamate → CoA + H+ + N-Acetyl-L-glutamate | cytosol | 2.3.1.1 | - | -
N2-Acetyl-L-ornithine:L-glutamate N-acetyltransferase | L-Glutamate + N-Acetylornithine ⇌ Ornithine + N-Acetyl-L-glutamate | cytosol | 2.3.1.35 | - | -
L-Ornithine carboxy-lyase | Ornithine + H+ → CO2 + Putrescine | cytosol | 4.1.1.17 | - | -
Carbamoyl-phosphate:L-ornithine carbamoyltransferase | Ornithine + Carbamoylphosphate → Phosphate + 2 H+ + Citrulline | cytosol | 2.1.3.3 | - | -
ATP:N-acetyl-L-glutamate 5-phosphotransferase | ATP + H+ + N-Acetyl-L-glutamate ⇌ ADP + n-acetylglutamyl-phosphate | cytosol | 2.7.2.8 | - | -
N-Acetyl-L-glutamate-5-semialdehyde:NADP+ 5-oxidoreductase | NADP + Phosphate + 2-Acetamido-5-oxopentanoate ⇌ NADPH + n-acetylglutamyl-phosphate | cytosol | 1.2.1.38 | - | -
N2-Acetyl-L-ornithine:2-oxoglutarate aminotransferase | 2-Oxoglutarate + N-Acetylornithine ⇌ L-Glutamate + 2-Acetamido-5-oxopentanoate | cytosol | 2.6.1.11 | - | -
N2-succinyl-L-ornithine:2-oxoglutarate 5-aminotransferase | 2-Oxoglutarate + N2-Succinyl-L-ornithine ⇌ L-Glutamate + N-Succinyl-L-glutamate 5-semialdehyde | cytosol | 2.6.1.81 | - | -
4-Aminobutyraldehyde:NAD+ oxidoreductase | H2O + NADP + 4-Aminobutanal → NADPH + 2 H+ + GABA | cytosol | 1.2.1.3 | - | -
alpha-Aminobutyryl histidine hydrolase | H2O + Homocarnosine ⇌ L-Histidine + GABA | cytosol | 3.4.13.3 | - | -
4-aminobutanal:NAD+ 1-oxidoreductase | H2O + NAD + 4-Aminobutanal → NADH + 2 H+ + GABA | cytosol | 1.2.1.19, 1.2.1.3 | - | -
N2-Acetyl-L-ornithine amidohydrolase | H2O + N-Acetylornithine → Acetate + Ornithine | cytosol | 3.5.1.14, 3.5.1.16 | - | -
L-Proline:NAD+ 5-oxidoreductase | NAD + L-Proline ⇌ NADH + H+ + 1-Pyrroline-5-carboxylate | cytosol | 1.5.1.2 | - | -
L-Proline:NADP+ 5-oxidoreductase | NADP + L-Proline ⇌ NADPH + H+ + 1-Pyrroline-5-carboxylate | cytosol | 1.5.1.2 | - | -
Creatinine amidohydrolase | H2O + Creatinine → Creatine | cytosol | 3.5.2.10 | - | -
trans-4-Hydroxy-L-proline:NAD+ 5-oxidoreductase | NAD + trans-4-Hydroxy-L-proline ⇌ NADH + H+ + 3-Hydroxy-L-1-pyrroline-5-carboxylate | cytosol | 1.5.1.2, 1.5.1.12 | - | -
trans-4-Hydroxy-L-proline:NADP+ 5-oxidoreductase | NADP + trans-4-Hydroxy-L-proline ⇌ NADPH + H+ + 3-Hydroxy-L-1-pyrroline-5-carboxylate | cytosol | 1.5.1.2, 1.5.1.12 | - | -
N4-Acetylaminobutanal:NAD+ oxidoreductase | H2O + NAD + N4-Acetylaminobutanal → NADH + 2 H+ + 4-Acetamidobutanoate | cytosol | 1.2.1.3 | - | -
carbamoyl-phosphate:N2-acetyl-L-ornithine carbamoyltransferase | Carbamoylphosphate + N-Acetylornithine → Phosphate + 2 H+ + N-Acetyl-L-citrulline | cytosol | 2.1.3.9 | - | -
carbamoyl-phosphate:N2-succinyl-L-ornithine carbamoyltransferase | Carbamoylphosphate + N2-Succinyl-L-ornithine ⇌ Phosphate + N-Succinyl-L-citrulline | cytosol | 2.1.3.11 | - | -